# Cardiolipin Biosynthesis CL(11:0/11:0/12:0/13:0) (SMP0606084)

Organism: Rattus norvegicus
Category: Metabolite Pathway / Metabolic
Propagated by homology from SMP0182452

## Summary
Cardiolipin (CL) is an important component of the inner mitochondrial membrane where it constitutes about 20% of the total lipid composition. It is essential for the optimal function of numerous enzymes that are involved in mitochondrial energy metabolism (Wikipedia). Cardiolipin biosynthesis occurs mainly in the mitochondria, but there also exists an alternative synthesis route for CDP-diacylglycerol that takes place in the endoplasmic reticulum. This second route may supplement this pathway. All membrane-localized enzymes are coloured dark green in the image. First, dihydroxyacetone phosphate (or glycerone phosphate) from glycolysis is used by the cytosolic enzyme glycerol-3-phosphate dehydrogenase [NAD(+)] to synthesize sn-glycerol 3-phosphate. Second, the mitochondrial outer membrane enzyme glycerol-3-phosphate acyltransferase esterifies an acyl-group to the sn-1 position of sn-glycerol 3-phosphate to form 1-acyl-sn-glycerol 3-phosphate (lysophosphatidic acid or LPA). Third, the enzyme 1-acyl-sn-glycerol-3-phosphate acyltransferase converts LPA into phosphatidic acid (PA or 1,2-diacyl-sn-glycerol 3-phosphate) by esterifying an acyl-group to the sn-2 position of the glycerol backbone. PA is then transferred to the inner mitochondrial membrane to continue cardiolipin synthesis. Fourth, magnesium-dependent phosphatidate cytidylyltransferase catalyzes the conversion of PA into CDP-diacylglycerol. Fifth, CDP-diacylglycerol--glycerol-3-phosphate 3-phosphatidyltransferase synthesizes phosphatidylglycerophosphate (PGP). Sixth, phosphatidylglycerophosphatase and protein-tyrosine phosphatase dephosphorylates PGP to form phosphatidylglycerol (PG). Last, cardiolipin synthase catalyzes the synthesis of cardiolipin by transferring a phosphatidyl group from a second CDP-diacylglycerol to PG. It requires a divalent metal cation cofactor.

## References
PMID 15057822, PMID 22673903, PMID 15489334, PMID 15632090